AAA027M14 (celawson87/reverseEcology): Peptidoglycan biosynthesis
Organism: an organism or community that the file does not name
5 reactions and 3 genes.
The model file names no subsystems; reactions are grouped by the subsystem or pathway that their identifiers have in BiGG, VMH, KEGG or MetaCyc, so a group may be only a fragment of its pathway.

1. Undecaprenyl-diphosphate phosphohydrolase, EC 3.6.1.27
   H2O + Bactoprenyl diphosphate -> Phosphate + H+ + Undecaprenylphosphate  (cytosol)
   Genes: AAA027M14_CDS_822

2. UDPMurAc(oyl-L-Ala-D-gamma-Glu-L-Lys-D-Ala-D-Ala):undecaprenyl-, EC 2.7.8.13
   Undecaprenylphosphate + UDP-N-acetylmuramoyl-L-alanyl-D-glutamyl-6-carboxy-L-lysyl-D-alanyl- D-alanine <-> UMP + Undecaprenyl-diphospho-N-acetylmuramoyl-L-alanyl-D-glutamyl-meso-2-6-diaminopimeloyl-D-alanyl-D-alanine  (cytosol)
   Genes: AAA027M14_CDS_479

3. UDPMurAc(oyl-L-Ala-D-gamma-Glu-L-Lys-D-Ala-D-Ala):undecaprenyl-, EC 2.7.8.13
   Undecaprenylphosphate + UDPMurAc(oyl-L-Ala-D-gamma-Glu-L-Lys-D-Ala-D-Ala) <-> UMP + MurAc(oyl-L-Ala-D-gamma-Glu-L-Lys-D-Ala-D-Ala)-diphospho- undecaprenol  (cytosol)
   Genes: AAA027M14_CDS_479

4. UDP-N-acetylglucosamine-N-acetylmuramyl-(pentapeptide)pyrophosphoryl-undecaprenol N-acetylglucosamine transferase, EC 2.4.1.227
   UDP-N-acetylglucosamine + MurAc(oyl-L-Ala-D-gamma-Glu-L-Lys-D-Ala-D-Ala)-diphospho- undecaprenol <-> UDP + Undecaprenyl-diphospho-N-acetylmuramoyl-(N-acetylglucosamine)-L-alanyl-gamma-D-glutamyl-L-lysyl-D-alanyl-D-alanine  (cytosol)
   Genes: AAA027M14_CDS_476

5. UDP-N-acetylglucosamine-N-acetylmuramyl-(pentapeptide)pyrophosphoryl-undecaprenol N-acetylglucosamine transferase, EC 2.4.1.227
   UDP-N-acetylglucosamine + Undecaprenyl-diphospho-N-acetylmuramoyl-L-alanyl-D-glutamyl-meso-2-6-diaminopimeloyl-D-alanyl-D-alanine <-> UDP + Undecaprenyl-diphospho-N-acetylmuramoyl--N-acetylglucosamine-L-ala-D-glu-meso-2-6-diaminopimeloyl-D-ala-D-ala  (cytosol)
   Genes: AAA027M14_CDS_476

Genes: AAA027M14_CDS_822, AAA027M14_CDS_476, AAA027M14_CDS_479